Cell Envelope Biosynthesis, Cellulose Metabolism in an organism or community that the file does not name
Subsystem of SRR9222313.asm1 (Gibbons-Lab/2021_microbiome_course_data), a genome-scale metabolic model of an organism or community that the file does not name. It holds 3 reactions and 1 gene.
The model file names no subsystems; reactions are grouped by the subsystem or pathway that their identifiers have in BiGG, VMH, KEGG or MetaCyc, so a group may be only a fragment of its pathway.

reaction | equation | compartment | EC | gene rule | PMID
Cellulose synthase  UDP forming | H2O [cytosol] + 4 UDPglucose [cytosol] => Cellulose (n=4 repeating units) [periplasm] + 4 H+ [cytosol] + 4 UDP [cytosol] | several | - | k141_17_101 | -
Endo 1 4 D glucanase cellolose | Cellulose (n=4 repeating units) + H2O => 2 Cellobiose | periplasm | - | - | -
Beta glucosidase  periplasmic | Cellobiose + H2O => 2 D-Glucose | periplasm | - | - | -